EMBL GEMs Campylobacter ureolyticus RIGS 9880: Lipopolysaccharide Biosynthesis / Recycling
Organism: Campylobacter ureolyticus RIGS 9880
34 reactions and 16 genes.
The model file names no subsystems; reactions are grouped by the subsystem or pathway that their identifiers have in BiGG, VMH, KEGG or MetaCyc, so a group may be only a fragment of its pathway.

1. 3-deoxy -D-manno-octulosonic -acid 8-phosphate synthase, EC 2.5.1.55
   D-Arabinose 5-phosphate + H2O + Phosphoenolpyruvate => 3-Deoxy-D-manno-octulosonate 8-phosphate + Phosphate  (cytosol)
   Genes: WP_050335553.1

2. 3-deoxy-manno-octulosonate-8-phosphatase, EC 3.1.3.45
   H2O + 3-Deoxy-D-manno-octulosonate 8-phosphate => 3-Deoxy-D-manno-2-octulosonate + Phosphate  (cytosol)
   Genes: WP_050334960.1

3. Sedoheptulose 7-phosphate isomerase, EC 5.3.1.28
   Sedoheptulose 7-phosphate => D-Glycero-D-manno-heptose 7-phosphate  (cytosol)
   Genes: WP_082162615.1

4. D-glycero-D-manno-heptose 7-phosphate kinase
   ATP + D-Glycero-D-manno-heptose 7-phosphate => ADP + D-Glycero-D-manno-heptose 1,7-bisphosphate + H+  (cytosol)
   Genes: WP_050335239.1

5. D-glycero-D-manno-heptose 1,7-bisphosphate phosphatase
   D-Glycero-D-manno-heptose 1,7-bisphosphate + H2O => D-Glycero-D-manno-heptose 1-phosphate + Phosphate  (cytosol)
   Genes: WP_050335241.1

6. D-glycero-D-manno-hepose 1-phosphate adenyltransferase, EC 2.7.7.70
   ATP + D-Glycero-D-manno-heptose 1-phosphate + H+ => ADP-D-glycero-D-manno-heptose + Diphosphate  (cytosol)
   Genes: WP_050335239.1

7. ADP-D-glycero-D-manno-heptose epimerase, EC 5.1.3.20
   ADP-D-glycero-D-manno-heptose => ADP-L-glycero-D-manno-heptose  (cytosol)
   Genes: WP_050335240.1

8. Heptosyltransferase I (LPS core synthesis), EC 2.4
   ADP-L-glycero-D-manno-heptose + KDO(2)-lipid (A) => ADP + H+ + Heptosyl-kdo2-lipidA  (cytosol)

9. Heptosyltransferase II (LPS core synthesis), EC 2
   ADP-L-glycero-D-manno-heptose + Heptosyl-kdo2-lipidA => ADP + H+ + Heptosyl-heptosyl-kdo2-lipidA  (cytosol)
   Genes: WP_050335235.1

10. Glucosyltransferase (LPS core synthesis) (glucosyl-(1->4Hep1)-heptosyl-(1->3)-heptosyl-(1->5)-kdo2-lipidA)
   Heptosyl-heptosyl-kdo2-lipidA + UDPglucose => H+ + UDP + Glucosyl-heptosyl-heptosyl-kdo2-lipidA  (cytosol)
   Genes: WP_050335226.1

11. Heptosyltransferase (LPS core synthesis) (heptosyl-(1->3Hep2)-glucosyl-(1->4Hep1)-heptosyl-(1->3)-heptosyl-(1->5)-kdo2-lipidA)
   ADP-L-glycero-D-manno-heptose + Glucosyl-heptosyl-heptosyl-kdo2-lipidA => ADP + H+ + Heptosyl-glucosyl-heptosyl-heptosyl-kdo2-lipidA  (cytosol)
   Genes: WP_024962495.1

12. Geobacter metallireucens modelified lipid A transport via ABC system (periplasm)
   ATP [cytosol] + H2O [cytosol] + Heptosyl-glucosyl-heptosyl-heptosyl-kdo2-lipidA [cytosol] => ADP [cytosol] + H+ [cytosol] + Phosphate [cytosol] + Heptosyl-glucosyl-heptosyl-heptosyl-kdo2-lipidA [periplasm]
   Genes: WP_050334889.1

13. 4-amino-4-deoxy-L-arabinotransferase (LPS lipid A modification, periplasmic face of membrane))
   Undecaprenyl phosphate-4-amino-4-deoxy-L-arabinose + Heptosyl-glucosyl-heptosyl-heptosyl-kdo2-lipidA => Undecaprenyl phosphate + 4-Amino-4-deoxy-L-arabinose modified core oligosaccharide lipid A (G. metallireducens, variant 1)  (periplasm)

14. G. metallireducens core lipid A transport via ABC system (periplasm to extracellular)
   ATP [cytosol] + H2O [cytosol] + 4-Amino-4-deoxy-L-arabinose modified core oligosaccharide lipid A (G. metallireducens, variant 1) [periplasm] => ADP [cytosol] + H+ [cytosol] + Phosphate [cytosol] + 4-Amino-4-deoxy-L-arabinose modified core oligosaccharide lipid A (G. metallireducens, variant 1) [extracellular space]

15. Undecaprenyl phosphate transport (cytoplasm to periplasm)
   Undecaprenyl phosphate [periplasm] => Undecaprenyl phosphate [cytosol]

16. UDP-N-acetylglucosamine acyltransferase, EC 2.3.1.129
   (R)-3-Hydroxytetradecanoyl-[acyl-carrier protein] + UDP-N-acetyl-D-glucosamine <=> Acyl carrier protein + UDP-3-O-(3-hydroxytetradecanoyl)-N-acetylglucosamine  (cytosol)
   Genes: WP_050333360.1

17. UDP-3-O-acetylglucosamine deacetylase, EC 3.5.1.108
   H2O + UDP-3-O-(3-hydroxytetradecanoyl)-N-acetylglucosamine => Acetate + UDP-3-O-(3-hydroxytetradecanoyl)-D-glucosamine  (cytosol)

18. UDP-3-O-(3-hydroxymyristoyl)glucosamine acyltransferase, EC 2.3.1.191
   (R)-3-Hydroxytetradecanoyl-[acyl-carrier protein] + UDP-3-O-(3-hydroxytetradecanoyl)-D-glucosamine => Acyl carrier protein + H+ + UDP-2,3-bis(3-hydroxytetradecanoyl)glucosamine  (cytosol)

19. Lipid A disaccaride synthase, EC 2.4.1.182
   2,3-Bis(3-hydroxytetradecanoyl)-beta-D-glucosaminyl 1-phosphate + UDP-2,3-bis(3-hydroxytetradecanoyl)glucosamine => H+ + Lipid A Disaccharide + UDP  (cytosol)

20. Tetraacyldisaccharide 4'kinase, EC 2.7.1.130
   ATP + Lipid A Disaccharide => ADP + H+ + 2,3,2'3'-Tetrakis(beta-hydroxymyristoyl)-D-glucosaminyl-1,6-beta-D-glucosamine 1,4'-bisphosphate  (cytosol)
   Genes: WP_050335100.1

21. 3-deoxy-D-manno-octulosonic acid transferase, EC 2.4.99.12
   CMP-3-deoxy-D-manno-octulosonate + 2,3,2'3'-Tetrakis(beta-hydroxymyristoyl)-D-glucosaminyl-1,6-beta-D-glucosamine 1,4'-bisphosphate => CMP + H+ + KDO-lipid IV(A)  (cytosol)

22. 3-deoxy-D-manno-octulosonic acid transferase, EC 2.4.99.13
   CMP-3-deoxy-D-manno-octulosonate + KDO-lipid IV(A) => CMP + H+ + KDO(2)-lipid IV(A)  (cytosol)

23. Endotoxin Synthesis (lauroyl transferase), EC 2.3.1.241
   Dodecanoyl-ACP (n-C12:0ACP) + KDO(2)-lipid IV(A) => Acyl carrier protein + KDO(2)-lipid IV(A) with laurate  (cytosol)
   Genes: WP_050335224.1

24. Endotoxin Synthesis (myristoyl transferase), EC 2.3.1.243
   KDO(2)-lipid IV(A) with laurate + Myristoyl-ACP (n-C14:0ACP) => Acyl carrier protein + KDO(2)-lipid (A)  (cytosol)

25. Lipid A transport via ABC system (periplasm)
   ATP [cytosol] + H2O [cytosol] + KDO(2)-lipid (A) [cytosol] => ADP [cytosol] + H+ [cytosol] + Phosphate [cytosol] + KDO(2)-lipid (A) [periplasm]
   Genes: WP_050334889.1 or WP_082162631.1

26. Lipid A transport via vector (periplasm to extracellular)
   KDO(2)-lipid (A) [periplasm] => KDO(2)-lipid (A) [extracellular space]

27. Endotoxin Synthesis (palmitoleoyl ACP)
   Cis-hexadec-9-enoyl-[acyl-carrier protein] (n-C16:1) + KDO(2)-lipid IV(A) => Acyl carrier protein + KDO(2)-lipid IV(A) with palmitoleoyl  (cytosol)

28. Endotoxin Synthesis (myristoyl transferase)
   KDO(2)-lipid IV(A) with palmitoleoyl + Myristoyl-ACP (n-C14:0ACP) => Acyl carrier protein + Cold adapted KDO(2)-lipid (A)  (cytosol)

29. Lipid (cold) A transport via ABC system (periplasm)
   ATP [cytosol] + H2O [cytosol] + Cold adapted KDO(2)-lipid (A) [cytosol] => ADP [cytosol] + H+ [cytosol] + Phosphate [cytosol] + Cold adapted KDO(2)-lipid (A) [periplasm]
   Genes: WP_082162631.1

30. Cold lipid A transport via ABC system (periplasm to extracellular)
   ATP [cytosol] + H2O [cytosol] + Cold adapted KDO(2)-lipid (A) [periplasm] => ADP [cytosol] + H+ [cytosol] + Phosphate [cytosol] + Cold adapted KDO(2)-lipid (A) [extracellular space]

31. UDP-sugar hydrolase, EC 3.6.1.54
   H2O + UDP-2,3-bis(3-hydroxytetradecanoyl)glucosamine => 2 H+ + 2,3-Bis(3-hydroxytetradecanoyl)-beta-D-glucosaminyl 1-phosphate + UMP  (cytosol)

32. UDP-glucuronate C-4'' decarboxylase, EC 1.1.1.305
   Nicotinamide adenine dinucleotide + UDP-D-glucuronate => CO2 + Nicotinamide adenine dinucleotide - reduced + UDP-4-keto-pyranose  (cytosol)

33. UDP-4''-ketopentose:UDP-4-amino-4-deoxy-L-arabinose aminotransferase, EC 2.6.1.87
   L-Glutamate + UDP-4-keto-pyranose <=> 2-Oxoglutarate + Uridine 5''-diphospho-{beta}-4-deoxy-4-amino-L-arabinose  (cytosol)
   Genes: WP_050335098.1 or WP_050335576.1

34. Transport (cytoplasm to periplasm)
   Undecaprenyl phosphate-4-amino-4-deoxy-L-arabinose [cytosol] => Undecaprenyl phosphate-4-amino-4-deoxy-L-arabinose [periplasm]

Genes: WP_050335240.1, WP_050335224.1, WP_050335226.1, WP_050334889.1, WP_050335239.1, WP_050335241.1, WP_050335235.1, WP_024962495.1, WP_050334960.1, WP_050335553.1, WP_082162631.1, WP_082162615.1, WP_050335100.1, WP_050333360.1, WP_050335098.1, WP_050335576.1